gallate degradation III (anaerobic) in Isoalcanivorax pacificus
Subsystem of Alcanivorax-pacificus (paromita98/RECONSTRUCTION-OF-GENOME-SCALE-METABOLIC-MODEL), a genome-scale metabolic model of Isoalcanivorax pacificus. It holds 14 reactions and 11 genes.

1. (3R)-3-Hydroxybutanoyl-CoA hydro-lyase (rxn02168_c0), EC 4.2.1.150
   (R)-3-Hydroxybutanoyl-CoA <=> H2O + Crotonyl-CoA  (cytosol)
   KEGG R03027; MetaNetX MNXR107898

2. (S)-3-Hydroxybutanoyl-CoA hydro-lyase (rxn02167_c0), EC 4.2.1.150
   (S)-3-Hydroxybutyryl-CoA <=> H2O + Crotonyl-CoA  (cytosol)
   KEGG R03026; MetaNetX MNXR97883

3. rxn03874 (rxn03874_c0), EC 4.2.1.150
   H2O + H+ + Crotonyl-CoA <=> 3-Hydroxybutanoyl-CoA  (cytosol)
   KEGG R05595; MetaNetX MNXR109706

4. Butyryl-CoA dehydrogenase (Etf complex) (rxn90001_c0), EC 1.3.1.109
   2 NADH + Crotonyl-CoA + 2 Oxidizedferredoxin => 2 NAD + Butyryl-CoA + 2 Reducedferredoxin  (cytosol)
   Genes: NZ_CP004387_1_1486070_1487230 or NZ_CP004387_1_1494203_1495345 or NZ_CP004387_1_1655092_1656213 or NZ_CP004387_1_1928012_1926861 or NZ_CP004387_1_21444_22580 or NZ_CP004387_1_2839150_2838017 or NZ_CP004387_1_3649695_3650813 or NZ_CP004387_1_984492_985610

5. Butanoyl-CoA:acetate CoA-transferase (rxn00875_c0), EC 2.8.3.1, 2.8.3.8
   Acetate + Butyryl-CoA <=> Acetyl-CoA + Butyrate  (cytosol)
   Genes: NZ_CP004387_1_125069_124416 and NZ_CP004387_1_125774_125091
   KEGG R01179; MetaNetX MNXR106854

6. acetyl-CoA:phosphate acetyltransferase (rxn00173_c0), EC 2.3.1.8
   Phosphate + Acetyl-CoA <=> CoA + Acetylphosphate  (cytosol)
   KEGG R00230; MetaNetX MNXR103319

7. ATP:acetate phosphotransferase (rxn00225_c0), EC 2.7.2.15, 2.7.2.1
   ATP + Acetate <=> ADP + Acetylphosphate  (cytosol)
   Genes: NZ_CP004387_1_867508_866345
   KEGG R00315; MetaNetX MNXR95269

8. Acetoacetyl-CoA:acetate CoA-transferase (rxn00990_c0), EC 2.8.3.1, 2.8.3.8
   Acetate + Acetoacetyl-CoA <=> Acetyl-CoA + Acetoacetate  (cytosol)
   Genes: NZ_CP004387_1_125069_124416 and NZ_CP004387_1_125774_125091
   KEGG R01359; MetaNetX MNXR95193

9. 3-hydroxy-5-oxohexanoyl-CoA:acetate CoA-transferase (rxn07623_c0), EC 2.8.3.1, 2.8.3.8
   H+ + Acetyl-CoA + 3-Hydroxy-5-oxohexanoate <=> Acetate + 3-Hydroxy-5-oxohexanoyl-CoA  (cytosol)
   Genes: NZ_CP004387_1_125069_124416 and NZ_CP004387_1_125774_125091
   KEGG R07832; MetaNetX MNXR111417

10. Acyl-CoA:acetate CoA-transferase (rxn05833_c0), EC 2.8.3.1, 2.8.3.8
   Acetate + Acyl-CoA => H+ + Acetyl-CoA + Alkanate  (cytosol)
   Genes: NZ_CP004387_1_125069_124416 and NZ_CP004387_1_125774_125091
   KEGG R00393; MetaNetX MNXR106511

11. rxn07624 (rxn07624_c0), EC 2.3.1.-
   CoA + 3-Hydroxy-5-oxohexanoyl-CoA <=> H+ + Acetyl-CoA + (S)-3-Hydroxybutyryl-CoA  (cytosol)
   KEGG R07833; MetaNetX MNXR111418

12. Acetyl-CoA:hexanoate-CoA transferase (rxn08733_c0), EC 2.8.3.1, 2.8.3.8
   Acetyl-CoA + Hexanoate <=> Acetate + Hexanoyl-CoA  (cytosol)
   Genes: NZ_CP004387_1_125069_124416 and NZ_CP004387_1_125774_125091

13. dihydrophloroglucinol:NADP+ oxidoreductase (rxn03619_c0), EC 1.3.1.57
   NADP + Dihydrophloroglucinol <=> H+ + NADPH + Phloroglucinol  (cytosol)
   MetaNetX MNXR109470

14. rxn07622 (rxn07622_c0), EC 3.7.1.-
   H2O + Dihydrophloroglucinol => H+ + 3-Hydroxy-5-oxohexanoate  (cytosol)
   MetaNetX MNXR111416

Genes: NZ_CP004387_1_867508_866345, NZ_CP004387_1_125069_124416, NZ_CP004387_1_125774_125091, NZ_CP004387_1_1486070_1487230, NZ_CP004387_1_1494203_1495345, NZ_CP004387_1_1655092_1656213, NZ_CP004387_1_1928012_1926861, NZ_CP004387_1_21444_22580, NZ_CP004387_1_2839150_2838017, NZ_CP004387_1_3649695_3650813, NZ_CP004387_1_984492_985610